Cardiolipin Biosynthesis CL(18:4(6Z,9Z,12Z,15Z)/16:1(9Z)/18:1(9Z)/18:1(9Z)) (SMP0297392)

Organism: Mus musculus
Category: Metabolite Pathway / Metabolic

Description
Cardiolipin (CL) is an important component of the inner mitochondrial membrane where it constitutes about 20% of the total lipid composition. It is essential for the optimal function of numerous enzymes that are involved in mitochondrial energy metabolism (Wikipedia). Cardiolipin biosynthesis occurs mainly in the mitochondria, but there also exists an alternative synthesis route for CDP-diacylglycerol that takes place in the endoplasmic reticulum. This second route may supplement this pathway. All membrane-localized enzymes are coloured dark green in the image. First, dihydroxyacetone phosphate (or glycerone phosphate) from glycolysis is used by the cytosolic enzyme glycerol-3-phosphate dehydrogenase [NAD(+)] to synthesize sn-glycerol 3-phosphate. Second, the mitochondrial outer membrane enzyme glycerol-3-phosphate acyltransferase esterifies an acyl-group to the sn-1 position of sn-glycerol 3-phosphate to form 1-acyl-sn-glycerol 3-phosphate (lysophosphatidic acid or LPA). Third, the enzyme 1-acyl-sn-glycerol-3-phosphate acyltransferase converts LPA into phosphatidic acid (PA or 1,2-diacyl-sn-glycerol 3-phosphate) by esterifying an acyl-group to the sn-2 position of the glycerol backbone. PA is then transferred to the inner mitochondrial membrane to continue cardiolipin synthesis. Fourth, magnesium-dependent phosphatidate cytidylyltransferase catalyzes the conversion of PA into CDP-diacylglycerol. Fifth, CDP-diacylglycerol--glycerol-3-phosphate 3-phosphatidyltransferase synthesizes phosphatidylglycerophosphate (PGP). Sixth, phosphatidylglycerophosphatase and protein-tyrosine phosphatase dephosphorylates PGP to form phosphatidylglycerol (PG). Last, cardiolipin synthase catalyzes the synthesis of cardiolipin by transferring a phosphatidyl group from a second CDP-diacylglycerol to PG. It requires a divalent metal cation cofactor.

Reactions among these elements
1. Dihydroxyacetone phosphate + NADH => Glycerol 3-phosphate + NAD; enzyme: Glycerol-3-phosphate dehydrogenase [NAD(+)], cytoplasmic (Gpd1)
2. Stearidonoyl-CoA + Glycerol 3-phosphate => Coenzyme A + LysoPA(18:4(6Z,9Z,12Z,15Z)/0:0); enzyme: Glycerol-3-phosphate acyltransferase (Gpam)

Proteins
Glycerol-3-phosphate dehydrogenase [NAD(+)], cytoplasmic (Gpd1, P13707); Glycerol-3-phosphate dehydrogenase [NAD(+)], cytoplasmic (Gpd1, Q5DTS5); 1-Acyl-sn-glycerol-3-phosphate acyltransferase epsilon (Agpat5, Q9D1E8); 1-acyl-sn-glycerol-3-phosphate acyltransferase epsilon (Agpat5, Q8CGN6); Phosphatidate cytidylyltransferase 2 (Cds2, Q99L43); Phosphatidate cytidylyltransferase 2 (Cds2, Q6NSU1); CDP-diacylglycerol--glycerol-3-phosphate 3-phosphatidyltransferase, mitochondrial (Pgs1, Q8BHF7); CDP-diacylglycerol--glycerol-3-phosphate 3-phosphatidyltransferase, mitochondrial (Pgs1, Q8R4R7); Phosphatidylglycerophosphatase and protein-tyrosine phosphatase 1 (Ptpmt1, Q66GT5); Phosphatidylglycerophosphatase and protein-tyrosine phosphatase 1 (Ptpmt1, Q9D622); Glycerol-3-phosphate acyltransferase; Cardiolipin synthase

Genes in the diagram
Gpam, Crls1

Metabolites
CDP-DG(18:1(9Z)/18:1(9Z)); Coenzyme A; Cytidine monophosphate; Cytidine triphosphate; Dihydroxyacetone phosphate; Glycerol 3-phosphate; Hydrogen Ion; LysoPA(18:4(6Z,9Z,12Z,15Z)/0:0); NAD; NADH; PA(18:4(6Z,9Z,12Z,15Z)/16:1(9Z)); Palmitoleyl-CoA; PG(16:0/16:0); Phosphate; Pyrophosphate; Stearidonoyl-CoA; Water

References
PMID 3027100, PMID 3755721, PMID 3015943, PMID 1721057, PMID 16682971, PMID 16141072